Tryptophan metabolism - Pantoea sp. PSNIH2
KEGG pathway panp00380
Organism: Pantoea sp. PSNIH2 (Prokaryotes > Bacteria > Enterobacteria > Pantoea)
Derived from the reference map by orthology, which does not show that the pathway is active here.
Class: Metabolism > Amino acid metabolism

[Reactions]
* 3-Hydroxyanthranilate => Cinnavalininate. 2 3-Hydroxyanthranilate + 4 Oxygen <=> Cinnavalininate + 2 Superoxide + 2 Hydrogen peroxide + 2 H+ (R02670, EC 1.11.1.6). Catalysed by catalase: PSNIH2_04405, katE (PSNIH2_08990), PSNIH2_09300.
* Indolepyruvate => Indole-3-acetaldehyde. Indolepyruvate <=> Indole-3-acetaldehyde + CO2 (R01974, EC 4.1.1.74). Catalysed by indolepyruvate decarboxylase: PSNIH2_03830.
* 2-Oxoadipate => Glutaryl-CoA. 2-Oxoadipate + CoA + NAD+ <=> Glutaryl-CoA + CO2 + NADH + H+ (R01933, EC 1.2.1.-). Catalysed by dihydrolipoyl dehydrogenase: PSNIH2_14305; 2-oxoglutarate dehydrogenase E2 component (dihydrolipoamide succinyltransferase): PSNIH2_12000.
* Crotonoyl-CoA => (S)-3-Hydroxybutanoyl-CoA. (S)-3-Hydroxybutanoyl-CoA <=> Crotonoyl-CoA + H2O (R03026, EC 4.2.1.17). Catalysed by 3-hydroxyacyl-CoA dehydrogenase / enoyl-CoA hydratase / 3-hydroxybutyryl-CoA epimerase: fadJ (PSNIH2_04020); 3-hydroxyacyl-CoA dehydrogenase / enoyl-CoA hydratase / 3-hydroxybutyryl-CoA epimerase / enoyl-CoA isomerase: fadB (PSNIH2_16310).
* (S)-3-Hydroxybutanoyl-CoA => Acetoacetyl-CoA. (S)-3-Hydroxybutanoyl-CoA + NAD+ <=> Acetoacetyl-CoA + NADH + H+ (R01975, EC 1.1.1.35). Catalysed by 3-hydroxyacyl-CoA dehydrogenase / enoyl-CoA hydratase / 3-hydroxybutyryl-CoA epimerase: fadJ; 3-hydroxyacyl-CoA dehydrogenase / enoyl-CoA hydratase / 3-hydroxybutyryl-CoA epimerase / enoyl-CoA isomerase: fadB.
